One subsystem of halo_keggmodel_20 (Halo-GEM), a genome-scale metabolic model of an organism that the file does not name: 30 reactions and 51 genes.

1. ATP:pyruvate 2-O-phosphotransferase, EC 2.7.1.40
   ATP + Pyruvate <=> ADP + Phosphoenolpyruvate  (system)
   Genes: g1087 or g3400
   Note: Included by getKEGGModelFromOrganism (using HMMs)

2. ATP:oxaloacetate carboxy-lyase (transphosphorylating;phosphoenolpyruvate-forming), EC 4.1.1.49
   ATP + Oxaloacetate <=> ADP + CO2 + Phosphoenolpyruvate  (system)
   Genes: g0618
   Note: Included by getKEGGModelFromOrganism (using HMMs)

3. 2-phospho-D-glycerate hydro-lyase (phosphoenolpyruvate-forming), EC 4.2.1.11
   2-Phospho-D-glycerate <=> H2O + Phosphoenolpyruvate  (system)
   Genes: g2690
   Note: Included by getKEGGModelFromOrganism (using HMMs)

4. ethanol:NAD+ oxidoreductase, EC 1.1.1.1, 1.1.1.71
   NAD+ + Ethanol <=> NADH + H+ + Acetaldehyde  (system)
   Genes: g0971 or g1067 or g0803 or g0176 or g0814 or g0863 or g1556
   Note: Included by getKEGGModelFromOrganism (using HMMs)

5. Acetaldehyde:NAD+ oxidoreductase, EC 1.2.1.3, 1.2.1.5
   H2O + NAD+ + Acetaldehyde <=> NADH + Acetate + H+  (system)
   Genes: g1006
   Note: Included by getKEGGModelFromOrganism (using HMMs)

6. acetate:CoA ligase (ADP-forming), EC 6.2.1.13
   ATP + CoA + Acetate <=> ADP + Orthophosphate + Acetyl-CoA  (system)
   Genes: g3843
   Note: Included by getKEGGModelFromOrganism (using HMMs)

7. Acetate:CoA ligase (AMP-forming), EC 6.2.1.1
   ATP + CoA + Acetate <=> Diphosphate + AMP + Acetyl-CoA  (system)
   Genes: g1128 or g3282
   Note: Included by getKEGGModelFromOrganism (using HMMs)

8. acetyl-CoA:enzyme N6-(dihydrolipoyl)lysine S-acetyltransferase, EC 2.3.1.12
   Acetyl-CoA + Enzyme N6-(dihydrolipoyl)lysine <=> CoA + [Dihydrolipoyllysine-residue acetyltransferase] S-acetyldihydrolipoyllysine  (system)
   Genes: g3360 or g1137
   Note: Included by getKEGGModelFromOrganism (using HMMs)

9. 2-(alpha-Hydroxyethyl)thiamine diphosphate:lipoamide, EC 1.2.4.1
   2-(alpha-Hydroxyethyl)thiamine diphosphate + Enzyme N6-(lipoyl)lysine <=> Thiamin diphosphate + [Dihydrolipoyllysine-residue acetyltransferase] S-acetyldihydrolipoyllysine  (system)
   Genes: g1140 or g1139 or g3364 or g1138 or g3362 or g3366 or g3363 or g1142 or g1141
   Note: Included by getKEGGModelFromOrganism (using HMMs)

10. pyruvate:thiamin diphosphate acetaldehydetransferase (decarboxylating), EC 1.2.4.1, 2.2.1.6, 4.1.1.1
   Pyruvate + Thiamin diphosphate => CO2 + 2-(alpha-Hydroxyethyl)thiamine diphosphate  (system)
   Genes: g1284 or g1140 or g1139 or g3364 or g1138 or g3362 or g3366 or g3363 or g1142 or g1141 or g1283
   Note: Included by getKEGGModelFromOrganism (using HMMs)

11. Acetaldehyde:NADP+ oxidoreductase, EC 1.2.1.4, 1.2.1.5, 1.2.1.-
   H2O + NADP+ + Acetaldehyde <=> NADPH + Acetate + H+  (system)
   Genes: g1068 or g1006
   Note: Included by getKEGGModelFromOrganism (using HMMs)

12. ethanol:cytochrome c oxidoreductase, EC 1.1.2.8
   2 Ferricytochrome c + Ethanol <=> 2 H+ + Acetaldehyde + 2 Ferrocytochrome c  (system)
   Genes: g1550
   Note: Included by getKEGGModelFromOrganism (using HMMs)

13. alpha-D-Glucose 1-phosphate 1,6-phosphomutase, EC 5.4.2.2, 5.4.2.5
   D-Glucose 1-phosphate <=> alpha-D-Glucose 6-phosphate  (system)
   Genes: g0542 or g2440
   Note: Included by getKEGGModelFromOrganism (using HMMs)

14. ATP:alpha-D-glucose 6-phosphotransferase, EC 2.7.1.1, 2.7.1.2
   ATP + alpha-D-Glucose <=> ADP + alpha-D-Glucose 6-phosphate  (system)
   Genes: g3433
   Note: Included by getKEGGModelFromOrganism (using HMMs)

15. alpha-D-Glucose 6-phosphate ketol-isomerase, EC 5.1.3.15, 5.3.1.9
   alpha-D-Glucose 6-phosphate <=> beta-D-Glucose 6-phosphate  (system)
   Genes: g3058 or g3393 or g0457
   Note: Included by getKEGGModelFromOrganism (using HMMs)

16. ATP:beta-D-glucose 6-phosphotransferase, EC 2.7.1.1, 2.7.1.2
   ATP + beta-D-Glucose <=> ADP + beta-D-Glucose 6-phosphate  (system)
   Genes: g3433
   Note: Included by getKEGGModelFromOrganism (using HMMs)

17. beta-D-Glucose 6-phosphate ketol-isomerase, EC 5.3.1.9
   beta-D-Glucose 6-phosphate <=> beta-D-Fructose 6-phosphate  (system)
   Genes: g3393 or g0457
   Note: Included by getKEGGModelFromOrganism (using HMMs)

18. diphosphate:beta-D-fructose-6-phosphate 1-phosphotransferase, EC 2.7.1.90
   Diphosphate + beta-D-Fructose 6-phosphate <=> Orthophosphate + beta-D-Fructose 1,6-bisphosphate  (system)
   Genes: g0074
   Note: Included by getKEGGModelFromOrganism (using HMMs)

19. beta-D-fructose-1,6-bisphosphate D-glyceraldehyde-3-phosphate-lyase (glycerone-phosphate-forming), EC 4.1.2.13
   beta-D-Fructose 1,6-bisphosphate <=> Glycerone phosphate + D-Glyceraldehyde 3-phosphate  (system)
   Genes: g1977
   Note: Included by getKEGGModelFromOrganism (using HMMs)

20. D-glyceraldehyde-3-phosphate aldose-ketose-isomerase, EC 5.3.1.1
   D-Glyceraldehyde 3-phosphate <=> Glycerone phosphate  (system)
   Genes: g2289
   Note: Included by getKEGGModelFromOrganism (using HMMs)

21. D-glyceraldehyde-3-phosphate:NAD+ oxidoreductase (phosphorylating), EC 1.2.1.12, 1.2.1.59
   NAD+ + Orthophosphate + D-Glyceraldehyde 3-phosphate <=> NADH + H+ + 3-Phospho-D-glyceroyl phosphate  (system)
   Genes: g3401 or g3270 or g3579
   Note: Included by getKEGGModelFromOrganism (using HMMs)

22. ATP:3-phospho-D-glycerate 1-phosphotransferase, EC 2.7.2.3
   ATP + 3-Phospho-D-glycerate <=> ADP + 3-Phospho-D-glyceroyl phosphate  (system)
   Genes: g1978
   Note: Included by getKEGGModelFromOrganism (using HMMs)

23. ATP:D-fructose-6-phosphate 1-phosphotransferase, EC 2.7.1.11
   ATP + beta-D-Fructose 6-phosphate <=> ADP + beta-D-Fructose 1,6-bisphosphate  (system)
   Genes: g0074
   Note: Included by getKEGGModelFromOrganism (using HMMs)

24. alpha-D-Glucose 6-phosphate ketol-isomerase, EC 5.3.1.9
   alpha-D-Glucose 6-phosphate <=> beta-D-Fructose 6-phosphate  (system)
   Genes: g3393 or g0457
   Note: Included by getKEGGModelFromOrganism (using HMMs)

25. D-phosphoglycerate 2,3-phosphomutase, EC 5.4.2.11, 5.4.2.12
   2-Phospho-D-glycerate <=> 3-Phospho-D-glycerate  (system)
   Genes: g3441 or g1750 or g1959
   Note: Included by getKEGGModelFromOrganism (using HMMs)

26. D-glucose 1-epimerase, EC 5.1.3.3
   alpha-D-Glucose <=> beta-D-Glucose  (system)
   Genes: g0127
   Note: Included by getKEGGModelFromOrganism (using HMMs)

27. protein-N(pi)-phosphohistidine:D-glucose 6-phosphotransferase, EC 2.7.1.199
   D-Glucose + Protein N(pi)-phospho-L-histidine => Protein histidine + alpha-D-Glucose 6-phosphate  (system)
   Genes: g3044 or g3045
   Note: Included by getKEGGModelFromOrganism (using HMMs)

28. protein-N(pi)-phosphohistidine:salicin 6-phosphotransferase, EC 2.7.1.-
   Salicin + Protein N(pi)-phospho-L-histidine => Protein histidine + Salicin 6-phosphate  (system)
   Genes: g3044
   Note: Included by getKEGGModelFromOrganism (using HMMs)

29. protein-N(pi)-phosphohistidine:arbutin 6-phosphotransferase, EC 2.7.1.-
   Protein N(pi)-phospho-L-histidine + Arbutin => Protein histidine + Arbutin 6-phosphate  (system)
   Genes: g3044
   Note: Included by getKEGGModelFromOrganism (using HMMs)

30. enzyme N6-(dihydrolipoyl)lysine:NAD+ oxidoreductase, EC 1.8.1.4
   NAD+ + Enzyme N6-(dihydrolipoyl)lysine <=> NADH + H+ + Enzyme N6-(lipoyl)lysine  (system)
   Genes: g3033 or g2494
   Note: Included by getKEGGModelFromOrganism (using HMMs)

Genes: g1284, g1140, g1139, g3364, g1138, g3362, g3366, g3363, g1142, g1141, g1283, g1087, g3400, g3843, g1128, g3282, g0618, g2690, g1006, g1068, g0971, g1067, g0803, g0176, g0814, g0863, g1556, g0542, g2440, g2289, g3401, g3270, g3579, g1977, g1978, g3441, g1750, g1959, g3433, g0127, g0074, g3360, g1137, g3044, g3045, g3058, g3393, g0457, g1550, g3033, g2494

Subsystem: Glycolysis / Gluconeogenesis